Drug metabolism in Homo sapiens (part 3 of 6)
Subsystem of ecModel_batch (SysBioChalmers/EnzymeConstrained_humanModels), a genome-scale metabolic model of Homo sapiens. It holds 1076 reactions and 55 genes.

360. 6HMSMVitr
   6'-beta-hydroxy-methyl-simvastatin-lactone form [cytosol] → 6'-beta-hydroxy-methyl-simvastatin-lactone form [endoplasmic reticulum]

361. conversion of 6-beta-hydroxy-methyl simvastatin lactone to acid form (No1) (6HMSMVACIDhepNo1)
   H2O [cytosol] + 6'-beta-hydroxy-methyl-simvastatin-lactone form [cytosol] + 2.2011e-08 prot_Q15166 [extracellular] → H+ [cytosol] + 6'-beta-hydroxy-methyl-simvastatin-acid form [cytosol]
   Genes: PON3

362. efflux of 6-beta-hydroxy-methyl-simvastatin-acid into bile (6HMSMVACIDteb)
   ATP [cytosol] + H2O [cytosol] + 6'-beta-hydroxy-methyl-simvastatin-acid form [cytosol] → ADP [cytosol] + H+ [cytosol] + Pi [cytosol] + 6'-beta-hydroxy-methyl-simvastatin-acid form [extracellular]

363. oxidation of 6-exomethylene simvastatin to 6-beta-hydroxy methyl simvastatin (No2) (6HMSMVhepNo2)
   2.1786e-05 prot_P20815 [extracellular] + pmet_6HMSMVhep [endoplasmic reticulum] → H2O2 [endoplasmic reticulum] + NADP+ [endoplasmic reticulum] + 6'-beta-hydroxy-methyl-simvastatin-lactone form [endoplasmic reticulum]
   Genes: CYP3A5

364. oxidation of 6-exomethylene simvastatin to 6-beta-hydroxy methyl simvastatin (No3) (6HMSMVhepNo3)
   2.1786e-05 prot_P10632 [extracellular] + pmet_6HMSMVhep [endoplasmic reticulum] → H2O2 [endoplasmic reticulum] + NADP+ [endoplasmic reticulum] + 6'-beta-hydroxy-methyl-simvastatin-lactone form [endoplasmic reticulum]
   Genes: CYP2C8

365. oxidation of 6-exomethylene simvastatin to 6-beta-hydroxy methyl simvastatin (No4) (6HMSMVhepNo4)
   2.1786e-05 prot_P08684 [extracellular] + pmet_6HMSMVhep [endoplasmic reticulum] → H2O2 [endoplasmic reticulum] + NADP+ [endoplasmic reticulum] + 6'-beta-hydroxy-methyl-simvastatin-lactone form [endoplasmic reticulum]
   Genes: CYP3A4

366. oxidation of simvastatin to 6-exomethylene lactone form (No2) (6MSMVhepNo2)
   2.1786e-05 prot_P20815 [extracellular] + pmet_6MSMVhep [endoplasmic reticulum] → 2 H2O [endoplasmic reticulum] + NADP+ [endoplasmic reticulum] + 6'-exomethylene-simvastatin-lactone form [endoplasmic reticulum]
   Genes: CYP3A5

367. oxidation of simvastatin to 6-exomethylene lactone form (No3) (6MSMVhepNo3)
   2.1786e-05 prot_P10632 [extracellular] + pmet_6MSMVhep [endoplasmic reticulum] → 2 H2O [endoplasmic reticulum] + NADP+ [endoplasmic reticulum] + 6'-exomethylene-simvastatin-lactone form [endoplasmic reticulum]
   Genes: CYP2C8

368. oxidation of simvastatin to 6-exomethylene lactone form (No4) (6MSMVhepNo4)
   2.1786e-05 prot_P08684 [extracellular] + pmet_6MSMVhep [endoplasmic reticulum] → 2 H2O [endoplasmic reticulum] + NADP+ [endoplasmic reticulum] + 6'-exomethylene-simvastatin-lactone form [endoplasmic reticulum]
   Genes: CYP3A4

369. beta-glucuronidation of simvastatin-acyl-glucuronide to simvastatin dihydroxy acid form (No1) (SMVACIDhepNo1)
   H2O [endoplasmic reticulum] + simvastatin-acyl-glucuronide [endoplasmic reticulum] + 1.0064e-06 prot_P08236 [extracellular] → glucuronate [endoplasmic reticulum] + H+ [endoplasmic reticulum] + simvastatin dihydroxy acid form [endoplasmic reticulum]
   Genes: GUSB

370. glucuronidation of the open acid form of simvastatin (No2) (SMVGLUChepNo2)
   1.9399e-07 prot_P35503 [extracellular] + pmet_SMVGLUChep [endoplasmic reticulum] → UDP [endoplasmic reticulum] + simvastatin-acyl-glucuronide [endoplasmic reticulum]
   Genes: UGT1A3

371. exit of rosuvastatin into hepatic vein (reversible) (RSVtev_REV)
   rosuvastatin [extracellular] → rosuvastatin [cytosol]

372. efflux of rosuvastatin by BCRP from the enterocytes into lumen (RSVATPtu)
   ATP [cytosol] + H2O [cytosol] + rosuvastatin [cytosol] → ADP [cytosol] + H+ [cytosol] + Pi [cytosol] + rosuvastatin [extracellular]
   Genes: ABCG2

373. exit of rosuvastatin into hepatic vein (RSVtev)
   rosuvastatin [cytosol] → rosuvastatin [extracellular]

374. RSVitr
   rosuvastatin [cytosol] → rosuvastatin [endoplasmic reticulum]

375. glucuronidation of rosuvastatin in hepatocytes (RSVGLUChc)
   2 UDP-glucuronate + rosuvastatin → 2 UDP + rosuvastatin-glucuronide  (endoplasmic reticulum)

376. spontaneous conversion to rosuvastatin-5S-lactone in hepatocytes (RSVLAChv)
   rosuvastatin-glucuronide → 2 glucuronate + rosuvastatin-5S-lactone  (endoplasmic reticulum)

377. RSVLACitr (reversible) (RSVLACitr_REV)
   rosuvastatin-5S-lactone [endoplasmic reticulum] → rosuvastatin-5S-lactone [cytosol]

378. efflux of rosuvastatin-5S-lactone into bile (RSVLACteb)
   ATP [cytosol] + H2O [cytosol] + rosuvastatin-5S-lactone [cytosol] → ADP [cytosol] + H+ [cytosol] + Pi [cytosol] + rosuvastatin-5S-lactone [extracellular]
   Genes: ABCG2

379. RSVLACitr
   rosuvastatin-5S-lactone [cytosol] → rosuvastatin-5S-lactone [endoplasmic reticulum]

380. conversion of lactone to open acid form of rosuvastatin (No1) (RSVSPONhcNo1)
   2 H2O [cytosol] + rosuvastatin-5S-lactone [cytosol] + 2.2011e-08 prot_Q15166 [extracellular] → 2 H+ [cytosol] + rosuvastatin [cytosol]
   Genes: PON3

381. beta-glucuronidase of rosuvastatin-glucuronide in hepatocytes (RSVhc)
   2 H2O + rosuvastatin-glucuronide → 2 glucuronate + 2 H+ + rosuvastatin  (endoplasmic reticulum)

382. RSVitr (reversible) (RSVitr_REV)
   rosuvastatin [endoplasmic reticulum] → rosuvastatin [cytosol]

383. demethylation of rosuvastatin in hepatocytes (arm) (arm_NDERSVhc)
   H+ + NADPH + O2 + 2 SAH + rosuvastatin → pmet_NDERSVhc  (endoplasmic reticulum)
   Genes: CYP2C9 or CYP2C19

384. demethylation of rosuvastatin in hepatocytes (No1) (NDERSVhcNo1)
   1.177e-05 prot_P11712 [extracellular] + pmet_NDERSVhc [endoplasmic reticulum] → H2O2 [endoplasmic reticulum] + NADP+ [endoplasmic reticulum] + 2 SAM [endoplasmic reticulum] + N-desmethyl-rosuvastatin [endoplasmic reticulum]
   Genes: CYP2C9

385. NDERSVitr (reversible) (NDERSVitr_REV)
   N-desmethyl-rosuvastatin [endoplasmic reticulum] → N-desmethyl-rosuvastatin [cytosol]

386. efflux of N-desmethyl-rosuvastatin into bile (NDERSVteb)
   ATP [cytosol] + H2O [cytosol] + N-desmethyl-rosuvastatin [cytosol] → ADP [cytosol] + H+ [cytosol] + Pi [cytosol] + N-desmethyl-rosuvastatin [extracellular]
   Genes: ABCG2

387. NDERSVitr
   N-desmethyl-rosuvastatin [cytosol] → N-desmethyl-rosuvastatin [endoplasmic reticulum]

388. demethylation of rosuvastatin in hepatocytes (No2) (NDERSVhcNo2)
   1.177e-05 prot_P33261 [extracellular] + pmet_NDERSVhc [endoplasmic reticulum] → H2O2 [endoplasmic reticulum] + NADP+ [endoplasmic reticulum] + 2 SAM [endoplasmic reticulum] + N-desmethyl-rosuvastatin [endoplasmic reticulum]
   Genes: CYP2C19

389. uptake of pravastatin by enterocytes via proton coupled mechanism (PVSHtu)
   H+ [extracellular] + pravastatin [extracellular] → H+ [cytosol] + pravastatin [cytosol]

390. isomerization of pravastatin to 3-alpha-iso-pravastatin in hepatocytes (3ISPVShc)
   pravastatin → 3-alpha-iso-pravastatin  (cytosol)

391. 3ISPVSitr (reversible) (3ISPVSitr_REV)
   3-alpha-iso-pravastatin [cytosol] → 3-alpha-iso-pravastatin [endoplasmic reticulum]

392. 3ISPVSitr
   3-alpha-iso-pravastatin [endoplasmic reticulum] → 3-alpha-iso-pravastatin [cytosol]

393. oxidation of 3-alpha-iso-pravastatin to 5,6-epoxy-3-alpha-iso-pravastatin in hepatocytes (No1) (56EPPVShcNo1)
   H+ [endoplasmic reticulum] + NADPH [endoplasmic reticulum] + O2 [endoplasmic reticulum] + 3-alpha-iso-pravastatin [endoplasmic reticulum] + 2.1786e-05 prot_P08684 [extracellular] → H2O [endoplasmic reticulum] + NADP+ [endoplasmic reticulum] + 5,6-epoxy-3-alpha-iso-pravastatin [endoplasmic reticulum]
   Genes: CYP3A4

394. 56EPPVSitr
   5,6-epoxy-3-alpha-iso-pravastatin [endoplasmic reticulum] → 5,6-epoxy-3-alpha-iso-pravastatin [cytosol]

395. efflux of 5,6-epoxy-3-alpha-iso-pravastatin into bile (56EPPVSteb)
   ATP [cytosol] + H2O [cytosol] + 5,6-epoxy-3-alpha-iso-pravastatin [cytosol] → ADP [cytosol] + H+ [cytosol] + Pi [cytosol] + 5,6-epoxy-3-alpha-iso-pravastatin [extracellular]
   Genes: ABCC2 or ABCB11 or ABCG2

396. exit of 5,6-epoxy-3-alpha-iso-pravastatin into hepatic vein (reversible) (56EPPVStev_REV)
   5,6-epoxy-3-alpha-iso-pravastatin [extracellular] → 5,6-epoxy-3-alpha-iso-pravastatin [cytosol]

397. exit of 5,6-epoxy-3-alpha-iso-pravastatin into hepatic vein (56EPPVStev)
   5,6-epoxy-3-alpha-iso-pravastatin [cytosol] → 5,6-epoxy-3-alpha-iso-pravastatin [extracellular]

398. 56EPPVSitr (reversible) (56EPPVSitr_REV)
   5,6-epoxy-3-alpha-iso-pravastatin [cytosol] → 5,6-epoxy-3-alpha-iso-pravastatin [endoplasmic reticulum]

399. oxidation of 3-alpha-iso-pravastatin to 7-hydroxy-3-alpha-iso-pravastatin in hepatocytes (No1) (7HPVShcNo1)
   H+ [endoplasmic reticulum] + NADPH [endoplasmic reticulum] + O2 [endoplasmic reticulum] + 3-alpha-iso-pravastatin [endoplasmic reticulum] + 2.1786e-05 prot_P08684 [extracellular] → H2O [endoplasmic reticulum] + NADP+ [endoplasmic reticulum] + 7-hydroxy-3-alpha-iso-pravastatin [endoplasmic reticulum]
   Genes: CYP3A4

400. 7HPVSitr
   7-hydroxy-3-alpha-iso-pravastatin [endoplasmic reticulum] → 7-hydroxy-3-alpha-iso-pravastatin [cytosol]

401. efflux of 7-hydroxy-3-alpha-iso-pravastatin into bile (7HPVSteb)
   ATP [cytosol] + H2O [cytosol] + 7-hydroxy-3-alpha-iso-pravastatin [cytosol] → ADP [cytosol] + H+ [cytosol] + Pi [cytosol] + 7-hydroxy-3-alpha-iso-pravastatin [extracellular]
   Genes: ABCC2 or ABCB11 or ABCG2

402. exit of 7-hydroxy-3-alpha-iso-pravastatin into hepatic vein (reversible) (7HPVStev_REV)
   7-hydroxy-3-alpha-iso-pravastatin [extracellular] → 7-hydroxy-3-alpha-iso-pravastatin [cytosol]

403. exit of 7-hydroxy-3-alpha-iso-pravastatin into hepatic vein (7HPVStev)
   7-hydroxy-3-alpha-iso-pravastatin [cytosol] → 7-hydroxy-3-alpha-iso-pravastatin [extracellular]

404. 7HPVSitr (reversible) (7HPVSitr_REV)
   7-hydroxy-3-alpha-iso-pravastatin [cytosol] → 7-hydroxy-3-alpha-iso-pravastatin [endoplasmic reticulum]

405. isomerization of pravastatin to 6-epi-pravastatin in hepatocytes (6EPVShc)
   pravastatin → 6-epipravastatin  (cytosol)

406. pravastatin efflux into lumen for excretion into feces (PVSATPtu)
   ATP [cytosol] + H2O [cytosol] + pravastatin [cytosol] → ADP [cytosol] + H+ [cytosol] + Pi [cytosol] + pravastatin [extracellular]
   Genes: ABCC2 or ABCG2

407. pravastatin exit into portal blood (reversible) (PVStep_REV)
   pravastatin [extracellular] → pravastatin [cytosol]

408. pravastatin exit into portal blood (PVStep)
   pravastatin [cytosol] → pravastatin [extracellular]

409. PVSitr
   pravastatin [cytosol] → pravastatin [endoplasmic reticulum]

410. glucuronidation of pravastatin in hepatocytes (PVSGLUChc)
   UDP-glucuronate + pravastatin → H+ + UDP + pravastatin glucuronide  (endoplasmic reticulum)

411. PVSGLUCitr
   pravastatin glucuronide [endoplasmic reticulum] → pravastatin glucuronide [cytosol]

412. efflux of pravastatin glucuronide into bile (PVSGLUCteb)
   ATP [cytosol] + H2O [cytosol] + pravastatin glucuronide [cytosol] → ADP [cytosol] + H+ [cytosol] + Pi [cytosol] + pravastatin glucuronide [extracellular]
   Genes: ABCC2 or ABCB11 or ABCG2

413. exit of pravastatin glucuronide into hepatic vein (reversible) (PVSGLUCtev_REV)
   pravastatin glucuronide [extracellular] → pravastatin glucuronide [cytosol]

414. exit of pravastatin glucuronide into hepatic vein (PVSGLUCtev)
   pravastatin glucuronide [cytosol] → pravastatin glucuronide [extracellular]

415. PVSGLUCitr (reversible) (PVSGLUCitr_REV)
   pravastatin glucuronide [cytosol] → pravastatin glucuronide [endoplasmic reticulum]

416. PVSitr (reversible) (PVSitr_REV)
   pravastatin [endoplasmic reticulum] → pravastatin [cytosol]

417. uptake of pravastatin by enterocytes via proton coupled mechanism (reversible) (PVSHtu_REV)
   H+ [cytosol] + pravastatin [cytosol] → H+ [extracellular] + pravastatin [extracellular]

418. conversion of pravastatin to 3-alpha-5-beta-dihydroxy pravastatin in entercoytes (No1) (35DHPVShcNo1)
   H+ [endoplasmic reticulum] + 2 NADPH [endoplasmic reticulum] + 2 O2 [endoplasmic reticulum] + pravastatin [endoplasmic reticulum] + 4.3573e-05 prot_P08684 [extracellular] → 2 H2O [endoplasmic reticulum] + 2 NADP+ [endoplasmic reticulum] + 3'-alpha,5'beta-dihydroxy-pravastatin / 3'-alpha5'beta6'beta-trihydroxy pravastatin [endoplasmic reticulum]
   Genes: CYP3A4

419. 35DHPVSitr
   3'-alpha,5'beta-dihydroxy-pravastatin / 3'-alpha5'beta6'beta-trihydroxy pravastatin [endoplasmic reticulum] → 3'-alpha,5'beta-dihydroxy-pravastatin / 3'-alpha5'beta6'beta-trihydroxy pravastatin [cytosol]

420. 35DHPVSitr (reversible) (35DHPVSitr_REV)
   3'-alpha,5'beta-dihydroxy-pravastatin / 3'-alpha5'beta6'beta-trihydroxy pravastatin [cytosol] → 3'-alpha,5'beta-dihydroxy-pravastatin / 3'-alpha5'beta6'beta-trihydroxy pravastatin [endoplasmic reticulum]

421. oxidation of pravastatin to 3-hydroxy pravastatin in hepatocytes (arm) (arm_3HPVShc)
   H+ + NADPH + O2 + pravastatin → pmet_3HPVShc  (endoplasmic reticulum)
   Genes: CYP3A4 or CYP4F2 or CYP4F3

422. oxidation of pravastatin to 3-hydroxy pravastatin in hepatocytes (No1) (3HPVShcNo1)
   2.1786e-05 prot_P08684 [extracellular] + pmet_3HPVShc [endoplasmic reticulum] → H2O [endoplasmic reticulum] + NADP+ [endoplasmic reticulum] + 3'-S-hydroxy-pravastatin [endoplasmic reticulum]
   Genes: CYP3A4

423. 3HPVSitr
   3'-S-hydroxy-pravastatin [endoplasmic reticulum] → 3'-S-hydroxy-pravastatin [cytosol]

424. 3HPVSitr (reversible) (3HPVSitr_REV)
   3'-S-hydroxy-pravastatin [cytosol] → 3'-S-hydroxy-pravastatin [endoplasmic reticulum]

425. oxidation of pravastatin to 3-hydroxy pravastatin in hepatocytes (No2) (3HPVShcNo2)
   0.0006065 prot_P78329 [extracellular] + pmet_3HPVShc [endoplasmic reticulum] → H2O [endoplasmic reticulum] + NADP+ [endoplasmic reticulum] + 3'-S-hydroxy-pravastatin [endoplasmic reticulum]
   Genes: CYP4F2

426. oxidation of pravastatin to 3-hydroxy pravastatin in hepatocytes (No3) (3HPVShcNo3)
   9.1075e-06 prot_Q08477 [extracellular] + pmet_3HPVShc [endoplasmic reticulum] → H2O [endoplasmic reticulum] + NADP+ [endoplasmic reticulum] + 3'-S-hydroxy-pravastatin [endoplasmic reticulum]
   Genes: CYP4F3

427. oxidation of pravastatin to desacyl pravastatin in hepatocytes (No1) (DSPVShcNo1)
   6 H+ [endoplasmic reticulum] + NADPH [endoplasmic reticulum] + 5 SAH [endoplasmic reticulum] + pravastatin [endoplasmic reticulum] + 2.1786e-05 prot_P08684 [extracellular] → 2 H2O [endoplasmic reticulum] + NADP+ [endoplasmic reticulum] + 5 SAM [endoplasmic reticulum] + desacyl dehydro-pravastatin [endoplasmic reticulum]
   Genes: CYP3A4

428. DSPVSitr
   desacyl dehydro-pravastatin [endoplasmic reticulum] → desacyl dehydro-pravastatin [cytosol]

429. efflux of desacyl dehydro-pravastatin into bile (DSPVSteb)
   ATP [cytosol] + H2O [cytosol] + desacyl dehydro-pravastatin [cytosol] → ADP [cytosol] + H+ [cytosol] + Pi [cytosol] + desacyl dehydro-pravastatin [extracellular]
   Genes: ABCC2 or ABCB11 or ABCG2

430. exit of desacyl dehydro-pravastatin into hepatic vein (reversible) (DSPVStev_REV)
   desacyl dehydro-pravastatin [extracellular] → desacyl dehydro-pravastatin [cytosol]

431. exit of desacyl dehydro-pravastatin into hepatic vein (DSPVStev)
   desacyl dehydro-pravastatin [cytosol] → desacyl dehydro-pravastatin [extracellular]

432. DSPVSitr (reversible) (DSPVSitr_REV)
   desacyl dehydro-pravastatin [cytosol] → desacyl dehydro-pravastatin [endoplasmic reticulum]

433. formation of triol metabolite of pravastatin in hepatocytes (No1) (TRIPVShcNo1)
   2 H+ [endoplasmic reticulum] + 2 NADPH [endoplasmic reticulum] + 2 O2 [endoplasmic reticulum] + pravastatin [endoplasmic reticulum] + 4.3573e-05 prot_P08684 [extracellular] → H2O2 [endoplasmic reticulum] + 2 NADP+ [endoplasmic reticulum] + triol metabolite of pravastatin [endoplasmic reticulum]
   Genes: CYP3A4

434. TRIPVSitr
   triol metabolite of pravastatin [endoplasmic reticulum] → triol metabolite of pravastatin [cytosol]

435. efflux of triol metabolite of pravastatin into bile (TRIPVSteb)
   ATP [cytosol] + H2O [cytosol] + triol metabolite of pravastatin [cytosol] → ADP [cytosol] + H+ [cytosol] + Pi [cytosol] + triol metabolite of pravastatin [extracellular]
   Genes: ABCC2 or ABCB11 or ABCG2

436. exit of triol metabolite of pravastatin into hepatic vein (reversible) (TRIPVStev_REV)
   triol metabolite of pravastatin [extracellular] → triol metabolite of pravastatin [cytosol]

437. exit of triol metabolite of pravastatin into hepatic vein (TRIPVStev)
   triol metabolite of pravastatin [cytosol] → triol metabolite of pravastatin [extracellular]

438. TRIPVSitr (reversible) (TRIPVSitr_REV)
   triol metabolite of pravastatin [cytosol] → triol metabolite of pravastatin [endoplasmic reticulum]

439. oxidation of triol metabolite to 3-keto-5,6,-dihydroxy-pravastatin in hepatocytes (No1) (56DHPVShcNo1)
   H+ [endoplasmic reticulum] + NADPH [endoplasmic reticulum] + O2 [endoplasmic reticulum] + triol metabolite of pravastatin [endoplasmic reticulum] + 2.1786e-05 prot_P08684 [extracellular] → 2 H2O [endoplasmic reticulum] + NADP+ [endoplasmic reticulum] + 3-keto-5,6,-dihydroxy-pravastatin [endoplasmic reticulum]
   Genes: CYP3A4

440. 56DHPVSitr
   3-keto-5,6,-dihydroxy-pravastatin [endoplasmic reticulum] → 3-keto-5,6,-dihydroxy-pravastatin [cytosol]

441. efflux of 3-keto-5,6,-dihydroxy-pravastatin into bile (56DHPVSteb)
   ATP [cytosol] + H2O [cytosol] + 3-keto-5,6,-dihydroxy-pravastatin [cytosol] → ADP [cytosol] + H+ [cytosol] + Pi [cytosol] + 3-keto-5,6,-dihydroxy-pravastatin [extracellular]
   Genes: ABCC2 or ABCB11 or ABCG2

442. exit of 3-keto-5,6,-dihydroxy-pravastatin into hepatic vein (reversible) (56DHPVStev_REV)
   3-keto-5,6,-dihydroxy-pravastatin [extracellular] → 3-keto-5,6,-dihydroxy-pravastatin [cytosol]

443. exit of 3-keto-5,6,-dihydroxy-pravastatin into hepatic vein (56DHPVStev)
   3-keto-5,6,-dihydroxy-pravastatin [cytosol] → 3-keto-5,6,-dihydroxy-pravastatin [extracellular]

444. 56DHPVSitr (reversible) (56DHPVSitr_REV)
   3-keto-5,6,-dihydroxy-pravastatin [cytosol] → 3-keto-5,6,-dihydroxy-pravastatin [endoplasmic reticulum]

445. efflux of pitavastatin from enterocytes into portal blood (reversible) (PTVSTtep_REV)
   pitavastatin [extracellular] → pitavastatin [cytosol]

446. efflux of pitavastatin by BCRP from the enterocytes into lumen (PTVSTATPtu)
   ATP [cytosol] + H2O [cytosol] + pitavastatin [cytosol] → ADP [cytosol] + H+ [cytosol] + Pi [cytosol] + pitavastatin [extracellular]
   Genes: ABCG2

447. efflux of pitavastatin from enterocytes into portal blood (PTVSTtep)
   pitavastatin [cytosol] → pitavastatin [extracellular]

448. PTVSTitr
   pitavastatin [cytosol] → pitavastatin [endoplasmic reticulum]

449. PTVSTitr (reversible) (PTVSTitr_REV)
   pitavastatin [endoplasmic reticulum] → pitavastatin [cytosol]

450. glucuronidation of pitavastatin in hepatocytes (arm) (arm_PTVSTGLUChc)
   2 UDP-glucuronate + pitavastatin → pmet_PTVSTGLUChc  (endoplasmic reticulum)
   Genes: UGT1A6 or UGT2B7 or UGT1A1 or UGT1A3 or UGT1A4

451. glucuronidation of pitavastatin in hepatocytes (No1) (PTVSTGLUChcNo1)
   1.9399e-07 prot_P19224 [extracellular] + pmet_PTVSTGLUChc [endoplasmic reticulum] → 2 UDP [endoplasmic reticulum] + pitavastatin-glucuronide [endoplasmic reticulum]
   Genes: UGT1A6

452. spontaneous conversion of glucuronide to lactone form of pitavastatin in hepatocytes (PTVSTLAChc)
   pitavastatin-glucuronide → 2 glucuronate + pitavastatin-lactone  (endoplasmic reticulum)

453. PTVSTLACitr
   pitavastatin-lactone [endoplasmic reticulum] → pitavastatin-lactone [cytosol]

454. exit of pravastatin-lactone into hepatic vein (PTVSTLACtev)
   pitavastatin-lactone [cytosol] → pitavastatin-lactone [extracellular]

455. exit of pravastatin-lactone into hepatic vein (reversible) (PTVSTLACtev_REV)
   pitavastatin-lactone [extracellular] → pitavastatin-lactone [cytosol]

456. PTVSTLACitr (reversible) (PTVSTLACitr_REV)
   pitavastatin-lactone [cytosol] → pitavastatin-lactone [endoplasmic reticulum]

457. hydrolysis of latone to free acid form of pitavastatin in hepatocytes (No1) (PTVSThcNo1)
   2 H2O [endoplasmic reticulum] + pitavastatin-lactone [endoplasmic reticulum] + 2.2011e-08 prot_Q15166 [extracellular] → 2 H+ [endoplasmic reticulum] + pitavastatin [endoplasmic reticulum]
   Genes: PON3

458. oxidation of pitavastatin to pitavastatin-M13 in hepatocytes (arm) (arm_PTVSTM13hr)
   H+ + NADPH + 2 O2 + pitavastatin → pmet_PTVSTM13hr  (endoplasmic reticulum)
   Genes: CYP2C9 or CYP2C8

459. oxidation of pitavastatin to pitavastatin-M13 in hepatocytes (No1) (PTVSTM13hrNo1)
   1.177e-05 prot_P11712 [extracellular] + pmet_PTVSTM13hr [endoplasmic reticulum] → H2O2 [endoplasmic reticulum] + NADP+ [endoplasmic reticulum] + pitavastatin-M13 [endoplasmic reticulum]
   Genes: CYP2C9

460. PTVSTM13itr
   pitavastatin-M13 [endoplasmic reticulum] → pitavastatin-M13 [cytosol]

461. PTVSTM13te
   pitavastatin-M13 [cytosol] → pitavastatin-M13 [extracellular]

462. PTVSTM13te (reversible) (PTVSTM13te_REV)
   pitavastatin-M13 [extracellular] → pitavastatin-M13 [cytosol]

463. PTVSTM13itr (reversible) (PTVSTM13itr_REV)
   pitavastatin-M13 [cytosol] → pitavastatin-M13 [endoplasmic reticulum]

464. oxidation of pitavastatin to pitavastatin-M13 in hepatocytes (No2) (PTVSTM13hrNo2)
   2.1786e-05 prot_P10632 [extracellular] + pmet_PTVSTM13hr [endoplasmic reticulum] → H2O2 [endoplasmic reticulum] + NADP+ [endoplasmic reticulum] + pitavastatin-M13 [endoplasmic reticulum]
   Genes: CYP2C8

465. oxidation of pitavastatin to pitavastatin-M3 in hepatocytes (No1) (PTVSTM3hcNo1)
   O2 [endoplasmic reticulum] + pitavastatin [endoplasmic reticulum] + 0.0022222 prot_P08684 [extracellular] → 2 H2O [endoplasmic reticulum] + pitavastatin-M3 [endoplasmic reticulum]
   Genes: CYP3A4

466. PTVSTM3itr (reversible) (PTVSTM3itr_REV)
   pitavastatin-M3 [endoplasmic reticulum] → pitavastatin-M3 [cytosol]

467. efflux of pitavastatin-M3 into bile (PTVSTM3eb)
   ATP [cytosol] + H2O [cytosol] + pitavastatin-M3 [cytosol] → ADP [cytosol] + H+ [cytosol] + Pi [cytosol] + pitavastatin-M3 [extracellular]
   Genes: ABCG2

468. PTVSTM3itr
   pitavastatin-M3 [cytosol] → pitavastatin-M3 [endoplasmic reticulum]

469. glucuronidation of pitavastatin in hepatocytes (No2) (PTVSTGLUChcNo2)
   1.9399e-07 prot_P16662 [extracellular] + pmet_PTVSTGLUChc [endoplasmic reticulum] → 2 UDP [endoplasmic reticulum] + pitavastatin-glucuronide [endoplasmic reticulum]
   Genes: UGT2B7

470. glucuronidation of pitavastatin in hepatocytes (No3) (PTVSTGLUChcNo3)
   1.9399e-07 prot_P22309 [extracellular] + pmet_PTVSTGLUChc [endoplasmic reticulum] → 2 UDP [endoplasmic reticulum] + pitavastatin-glucuronide [endoplasmic reticulum]
   Genes: UGT1A1

471. glucuronidation of pitavastatin in hepatocytes (No4) (PTVSTGLUChcNo4)
   1.9399e-07 prot_P35503 [extracellular] + pmet_PTVSTGLUChc [endoplasmic reticulum] → 2 UDP [endoplasmic reticulum] + pitavastatin-glucuronide [endoplasmic reticulum]
   Genes: UGT1A3

472. glucuronidation of pitavastatin in hepatocytes (No5) (PTVSTGLUChcNo5)
   1.9399e-07 prot_P22310 [extracellular] + pmet_PTVSTGLUChc [endoplasmic reticulum] → 2 UDP [endoplasmic reticulum] + pitavastatin-glucuronide [endoplasmic reticulum]
   Genes: UGT1A4

473. oxidation of fluvastatin to 5-hydroxy-fluvastatin in hepatocytes (arm) (arm_5OHFVShc)
   H+ + NADPH + O2 + fluvastatin → pmet_5OHFVShc  (endoplasmic reticulum)
   Genes: CYP2D6 or CYP2C9 or CYP2C8 or CYP3A4

474. oxidation of fluvastatin to 5-hydroxy-fluvastatin in hepatocytes (No1) (5OHFVShcNo1)
   2.1786e-05 prot_P10635 [extracellular] + pmet_5OHFVShc [endoplasmic reticulum] → H2O [endoplasmic reticulum] + NADP+ [endoplasmic reticulum] + 5-hydroxy-fluvastatin [endoplasmic reticulum]
   Genes: CYP2D6

475. glucuronidation of 5-hydroxy-fluvastatin (5OHFVSGLUhc)
   UDP-glucuronate + 5-hydroxy-fluvastatin → H+ + UDP + 5-hydroxy-fluvastatin-glucuronide  (endoplasmic reticulum)

476. 5OHFVSGLUitr (reversible) (5OHFVSGLUitr_REV)
   5-hydroxy-fluvastatin-glucuronide [endoplasmic reticulum] → 5-hydroxy-fluvastatin-glucuronide [cytosol]

477. exit of 5-hydroxy-fluvastatin-glucuronide into hepatic vein for excretion in urine (5OHFVSGLUtev)
   5-hydroxy-fluvastatin-glucuronide [cytosol] → 5-hydroxy-fluvastatin-glucuronide [extracellular]

478. exit of 5-hydroxy-fluvastatin-glucuronide into hepatic vein for excretion in urine (reversible) (5OHFVSGLUtev_REV)
   5-hydroxy-fluvastatin-glucuronide [extracellular] → 5-hydroxy-fluvastatin-glucuronide [cytosol]

479. 5OHFVSGLUitr
   5-hydroxy-fluvastatin-glucuronide [cytosol] → 5-hydroxy-fluvastatin-glucuronide [endoplasmic reticulum]

480. glucuronidation of 6-hydroxy-fluvastatin (6OHFVSGLUhc)
   UDP-glucuronate + 5-hydroxy-fluvastatin → H+ + UDP + 6-hydroxy-fluvastatin-glucuronide  (endoplasmic reticulum)

481. 6OHFVSGLUitr (reversible) (6OHFVSGLUitr_REV)
   6-hydroxy-fluvastatin-glucuronide [endoplasmic reticulum] → 6-hydroxy-fluvastatin-glucuronide [cytosol]

482. exit of 6-hydroxy-fluvastatin-glucuronide into hepatic vein for excretion in urine (6OHFVSGLUtev)
   6-hydroxy-fluvastatin-glucuronide [cytosol] → 6-hydroxy-fluvastatin-glucuronide [extracellular]

483. exit of 6-hydroxy-fluvastatin-glucuronide into hepatic vein for excretion in urine (reversible) (6OHFVSGLUtev_REV)
   6-hydroxy-fluvastatin-glucuronide [extracellular] → 6-hydroxy-fluvastatin-glucuronide [cytosol]

484. 6OHFVSGLUitr
   6-hydroxy-fluvastatin-glucuronide [cytosol] → 6-hydroxy-fluvastatin-glucuronide [endoplasmic reticulum]

485. 5OHFVSitr
   5-hydroxy-fluvastatin [endoplasmic reticulum] → 5-hydroxy-fluvastatin [cytosol]

486. efflux of 5-hydroxy-fluvastatin into bile for excretion into faeces (5OHFVSteb)
   ATP [cytosol] + H2O [cytosol] + 5-hydroxy-fluvastatin [cytosol] → ADP [cytosol] + H+ [cytosol] + Pi [cytosol] + 5-hydroxy-fluvastatin [extracellular]

487. 5OHFVSitr (reversible) (5OHFVSitr_REV)
   5-hydroxy-fluvastatin [cytosol] → 5-hydroxy-fluvastatin [endoplasmic reticulum]

488. oxidation of fluvastatin to 5-hydroxy-fluvastatin in hepatocytes (No2) (5OHFVShcNo2)
   1.177e-05 prot_P11712 [extracellular] + pmet_5OHFVShc [endoplasmic reticulum] → H2O [endoplasmic reticulum] + NADP+ [endoplasmic reticulum] + 5-hydroxy-fluvastatin [endoplasmic reticulum]
   Genes: CYP2C9

489. oxidation of fluvastatin to 5-hydroxy-fluvastatin in hepatocytes (No3) (5OHFVShcNo3)
   2.1786e-05 prot_P10632 [extracellular] + pmet_5OHFVShc [endoplasmic reticulum] → H2O [endoplasmic reticulum] + NADP+ [endoplasmic reticulum] + 5-hydroxy-fluvastatin [endoplasmic reticulum]
   Genes: CYP2C8

490. oxidation of fluvastatin to 5-hydroxy-fluvastatin in hepatocytes (No4) (5OHFVShcNo4)
   2.1786e-05 prot_P08684 [extracellular] + pmet_5OHFVShc [endoplasmic reticulum] → H2O [endoplasmic reticulum] + NADP+ [endoplasmic reticulum] + 5-hydroxy-fluvastatin [endoplasmic reticulum]
   Genes: CYP3A4

491. oxidation of fluvastatin to 6-hydroxy-fluvastatin in hepatocytes (No1) (6OHFVShcNo1)
   H+ [endoplasmic reticulum] + NADPH [endoplasmic reticulum] + O2 [endoplasmic reticulum] + fluvastatin [endoplasmic reticulum] + 1.177e-05 prot_P11712 [extracellular] → H2O [endoplasmic reticulum] + NADP+ [endoplasmic reticulum] + 6-hydroxy-fluvastatin [endoplasmic reticulum]
   Genes: CYP2C9

492. 6OHFVSitr (reversible) (6OHFVSitr_REV)
   6-hydroxy-fluvastatin [endoplasmic reticulum] → 6-hydroxy-fluvastatin [cytosol]

493. efflux of 6-hydroxy-fluvastatin into bile for excretion into faeces (6OHFVSteb)
   ATP [cytosol] + H2O [cytosol] + 6-hydroxy-fluvastatin [cytosol] → ADP [cytosol] + H+ [cytosol] + Pi [cytosol] + 6-hydroxy-fluvastatin [extracellular]

494. 6OHFVSitr
   6-hydroxy-fluvastatin [cytosol] → 6-hydroxy-fluvastatin [endoplasmic reticulum]

495. oxidation of fluvastatin to N-desisopropyl-fluvastatin in hepatocytes (No1) (DESFVShcNo1)
   4 H+ [endoplasmic reticulum] + NADPH [endoplasmic reticulum] + O2 [endoplasmic reticulum] + 3 SAH [endoplasmic reticulum] + fluvastatin [endoplasmic reticulum] + 1.177e-05 prot_P11712 [extracellular] → H2O2 [endoplasmic reticulum] + NADP+ [endoplasmic reticulum] + 3 SAM [endoplasmic reticulum] + N-desisopropyl-fluvastatin [endoplasmic reticulum]
   Genes: CYP2C9

496. DESFVSitr (reversible) (DESFVSitr_REV)
   N-desisopropyl-fluvastatin [endoplasmic reticulum] → N-desisopropyl-fluvastatin [cytosol]

497. efflux of N-desisopropyl-fluvastatin into bile for excretion into faeces (DESFVSteb)
   ATP [cytosol] + H2O [cytosol] + N-desisopropyl-fluvastatin [cytosol] → ADP [cytosol] + H+ [cytosol] + Pi [cytosol] + N-desisopropyl-fluvastatin [extracellular]

498. DESFVSitr
   N-desisopropyl-fluvastatin [cytosol] → N-desisopropyl-fluvastatin [endoplasmic reticulum]

499. TLACFVSitr
   trans-lactone-fluvastatin [endoplasmic reticulum] → trans-lactone-fluvastatin [cytosol]

500. exit of trans-lactone-fluvastatin into hepatic vein for excretion in urine (TLACFVStev)
   trans-lactone-fluvastatin [cytosol] → trans-lactone-fluvastatin [extracellular]

501. exit of trans-lactone-fluvastatin into hepatic vein for excretion in urine (reversible) (TLACFVStev_REV)
   trans-lactone-fluvastatin [extracellular] → trans-lactone-fluvastatin [cytosol]

502. TLACFVSitr (reversible) (TLACFVSitr_REV)
   trans-lactone-fluvastatin [cytosol] → trans-lactone-fluvastatin [endoplasmic reticulum]

503. formation of deoxy-fluvastatin-dinor (arm) (arm_DEOXFVShc)
   CoA + H2O + NAD+ + fluvastatin → pmet_DEOXFVShc  (peroxisome)
   Genes: ACAA1 or EHHADH or HSD17B4 or ACOX1

504. formation of deoxy-fluvastatin-dinor (No1) (DEOXFVShcNo1)
   1.8769e-05 prot_P09110 [extracellular] + pmet_DEOXFVShc [peroxisome] → acetyl-CoA [peroxisome] + H+ [peroxisome] + H2O2 [peroxisome] + NADH [peroxisome] + deoxy-fluvastatin-dinor [peroxisome]
   Genes: ACAA1

505. DEOXFVSitx (reversible) (DEOXFVSitx_REV)
   deoxy-fluvastatin-dinor [peroxisome] → deoxy-fluvastatin-dinor [cytosol]

506. exit of deoxy-fluvastatin-dinor into hepatic vein for excretion in urine (DEOXFVStev)
   deoxy-fluvastatin-dinor [cytosol] → deoxy-fluvastatin-dinor [extracellular]

507. exit of deoxy-fluvastatin-dinor into hepatic vein for excretion in urine (reversible) (DEOXFVStev_REV)
   deoxy-fluvastatin-dinor [extracellular] → deoxy-fluvastatin-dinor [cytosol]

508. DEOXFVSitx
   deoxy-fluvastatin-dinor [cytosol] → deoxy-fluvastatin-dinor [peroxisome]

509. formation of deoxy-fluvastatin-dinor (No2) (DEOXFVShcNo2)
   1.5288e-07 prot_Q08426 [extracellular] + pmet_DEOXFVShc [peroxisome] → acetyl-CoA [peroxisome] + H+ [peroxisome] + H2O2 [peroxisome] + NADH [peroxisome] + deoxy-fluvastatin-dinor [peroxisome]
   Genes: EHHADH

510. formation of deoxy-fluvastatin-dinor (No3) (DEOXFVShcNo3)
   1.4172e-06 prot_P51659 [extracellular] + pmet_DEOXFVShc [peroxisome] → acetyl-CoA [peroxisome] + H+ [peroxisome] + H2O2 [peroxisome] + NADH [peroxisome] + deoxy-fluvastatin-dinor [peroxisome]
   Genes: HSD17B4

511. formation of deoxy-fluvastatin-dinor (No4) (DEOXFVShcNo4)
   12.8601 prot_Q15067 [extracellular] + pmet_DEOXFVShc [peroxisome] → acetyl-CoA [peroxisome] + H+ [peroxisome] + H2O2 [peroxisome] + NADH [peroxisome] + deoxy-fluvastatin-dinor [peroxisome]
   Genes: ACOX1

512. demethylation of cerivastatin to M1 in hepatocytes (arm) (arm_CRVSM1hc)
   2 H+ + NADPH + O2 + SAH + cerivastatin → pmet_CRVSM1hc  (endoplasmic reticulum)
   Genes: CYP2C8 or CYP3A4

513. demethylation of cerivastatin to M1 in hepatocytes (No1) (CRVSM1hcNo1)
   2.1786e-05 prot_P10632 [extracellular] + pmet_CRVSM1hc [endoplasmic reticulum] → H2O2 [endoplasmic reticulum] + NADP+ [endoplasmic reticulum] + SAM [endoplasmic reticulum] + cerivastatin-M1 [endoplasmic reticulum]
   Genes: CYP2C8

514. hydroxylation of cerivastatin-M1 to M24 in hepatocytes (arm) (arm_CRVS1M24hc)
   H+ + NADPH + O2 + cerivastatin-M1 → pmet_CRVS1M24hc  (endoplasmic reticulum)
   Genes: CYP2C8 or CYP3A4

515. hydroxylation of cerivastatin-M1 to M24 in hepatocytes (No1) (CRVS1M24hcNo1)
   2.1786e-05 prot_P10632 [extracellular] + pmet_CRVS1M24hc [endoplasmic reticulum] → H2O [endoplasmic reticulum] + NADP+ [endoplasmic reticulum] + cerivastatin-M24 [endoplasmic reticulum]
   Genes: CYP2C8

516. CRVSM24itr
   cerivastatin-M24 [endoplasmic reticulum] → cerivastatin-M24 [cytosol]

517. efflux of cerivastatin-M24 into bile (CRVSM24teb)
   ATP [cytosol] + H2O [cytosol] + cerivastatin-M24 [cytosol] → ADP [cytosol] + H+ [cytosol] + Pi [cytosol] + cerivastatin-M24 [extracellular]
   Genes: ABCG2

518. exit of cerivastatin-M24 into hepatic vein (reversible) (CRVSM24tev_REV)
   cerivastatin-M24 [extracellular] → cerivastatin-M24 [cytosol]

519. exit of cerivastatin-M24 into hepatic vein (CRVSM24tev)
   cerivastatin-M24 [cytosol] → cerivastatin-M24 [extracellular]

520. CRVSM24itr (reversible) (CRVSM24itr_REV)
   cerivastatin-M24 [cytosol] → cerivastatin-M24 [endoplasmic reticulum]

521. hydroxylation of cerivastatin-M1 to M24 in hepatocytes (No2) (CRVS1M24hcNo2)
   2.1786e-05 prot_P08684 [extracellular] + pmet_CRVS1M24hc [endoplasmic reticulum] → H2O [endoplasmic reticulum] + NADP+ [endoplasmic reticulum] + cerivastatin-M24 [endoplasmic reticulum]
   Genes: CYP3A4

522. glucuronidation of cerivastatin-M1 (arm) (arm_CVM1GLUChc)
   UDP-glucuronate + cerivastatin-M1 → pmet_CVM1GLUChc  (endoplasmic reticulum)
   Genes: UGT1A1 or UGT1A3

523. glucuronidation of cerivastatin-M1 (No1) (CVM1GLUChcNo1)
   1.9399e-07 prot_P22309 [extracellular] + pmet_CVM1GLUChc [endoplasmic reticulum] → H+ [endoplasmic reticulum] + UDP [endoplasmic reticulum] + cerivastatin-M1-glucuronide [endoplasmic reticulum]
   Genes: UGT1A1

524. spontaneous conversion of glucuronide to cerivastatin-M22 in hepatocytes (CRVSM22hc)
   SAM + cerivastatin-M1-glucuronide → glucuronate + H+ + SAH + cerivastatin-M22  (endoplasmic reticulum)

525. CRVSM22itr
   cerivastatin-M22 [endoplasmic reticulum] → cerivastatin-M22 [cytosol]

526. de-lactonization of cerivastatin-M22 to cerivastatin-M1 in hepatocytes (CRVSM1SPhc)
   H+ + H2O + SAH + cerivastatin-M22 → SAM + cerivastatin-M1  (cytosol)

527. exit of cerivastatin-M1 into hepatic vein (CRVS1tev)
   cerivastatin-M1 [cytosol] → cerivastatin-M1 [extracellular]

528. exit of cerivastatin-M1 into hepatic vein (reversible) (CRVS1tev_REV)
   cerivastatin-M1 [extracellular] → cerivastatin-M1 [cytosol]

529. efflux of cerivastatin-M1 into bile (CRVSM1teb)
   ATP [cytosol] + H2O [cytosol] + cerivastatin-M1 [cytosol] → ADP [cytosol] + H+ [cytosol] + Pi [cytosol] + cerivastatin-M1 [extracellular]
   Genes: ABCG2

530. CRVSM22itr (reversible) (CRVSM22itr_REV)
   cerivastatin-M22 [cytosol] → cerivastatin-M22 [endoplasmic reticulum]

531. beta-glucuronidase of cerivastatin-M1-glucuronide to M1 form (No1) (CRVSM1hrNo1)
   H2O [endoplasmic reticulum] + cerivastatin-M1-glucuronide [endoplasmic reticulum] + 1.0064e-06 prot_P08236 [extracellular] → glucuronate [endoplasmic reticulum] + cerivastatin-M1 [endoplasmic reticulum]
   Genes: GUSB

532. glucuronidation of cerivastatin-M1 (No2) (CVM1GLUChcNo2)
   1.9399e-07 prot_P35503 [extracellular] + pmet_CVM1GLUChc [endoplasmic reticulum] → H+ [endoplasmic reticulum] + UDP [endoplasmic reticulum] + cerivastatin-M1-glucuronide [endoplasmic reticulum]
   Genes: UGT1A3

533. demethylation of cerivastatin to M1 in hepatocytes (No2) (CRVSM1hcNo2)
   2.1786e-05 prot_P08684 [extracellular] + pmet_CRVSM1hc [endoplasmic reticulum] → H2O2 [endoplasmic reticulum] + NADP+ [endoplasmic reticulum] + SAM [endoplasmic reticulum] + cerivastatin-M1 [endoplasmic reticulum]
   Genes: CYP3A4

534. hydroxylation of cerivastatin to M23 in hepatocytes (No1) (CRVSM23hcNo1)
   H+ [endoplasmic reticulum] + NADPH [endoplasmic reticulum] + O2 [endoplasmic reticulum] + cerivastatin [endoplasmic reticulum] + 2.1786e-05 prot_P10632 [extracellular] → H2O [endoplasmic reticulum] + NADP+ [endoplasmic reticulum] + cerivastatin-M23 [endoplasmic reticulum]
   Genes: CYP2C8

535. demethylation of cerivastatin-M23 to M24 in hepatocytes (arm) (arm_CRVS23M24hc)
   2 H+ + NADPH + O2 + SAH + cerivastatin-M23 → pmet_CRVS23M24hc  (endoplasmic reticulum)
   Genes: CYP2C8 or CYP3A4

536. demethylation of cerivastatin-M23 to M24 in hepatocytes (No1) (CRVS23M24hcNo1)
   2.1786e-05 prot_P10632 [extracellular] + pmet_CRVS23M24hc [endoplasmic reticulum] → H2O2 [endoplasmic reticulum] + NADP+ [endoplasmic reticulum] + SAM [endoplasmic reticulum] + cerivastatin-M24 [endoplasmic reticulum]
   Genes: CYP2C8

537. demethylation of cerivastatin-M23 to M24 in hepatocytes (No2) (CRVS23M24hcNo2)
   2.1786e-05 prot_P08684 [extracellular] + pmet_CRVS23M24hc [endoplasmic reticulum] → H2O2 [endoplasmic reticulum] + NADP+ [endoplasmic reticulum] + SAM [endoplasmic reticulum] + cerivastatin-M24 [endoplasmic reticulum]
   Genes: CYP3A4